Galactose metabolism in Methanosphaera stadtmanae (strain ATCC 43021 / DSM 3091 / JCM 11832 / MCB-3)
Subsystem of Path2Models BMID000000141268, a genome-scale metabolic model of Methanosphaera stadtmanae (strain ATCC 43021 / DSM 3091 / JCM 11832 / MCB-3). It holds 5 reactions and 9 genes.
The model assigns no subsystems; reactions are grouped by the KEGG pathway of their KEGG reaction, so a group may be only a fragment of its pathway. Arrows are two-way because the pipeline did not curate directions.

reaction | equation | compartment | EC | gene rule | PMID
MNXR34277_i: alpha-D-Glucose 1-phosphate 1,6-phosphomutase | alpha-D-glucose 6-phosphate(2-) ⇌ alpha-D-glucose 1-phosphate(2-) | intracellular | 5.4.2.10, 5.4.2.2, 5.4.2.5, 5.4.2.6, 5.4.2.8 | glmM | -
MNXR37123_i: UTP:alpha-D-glucose-1-phosphate uridylyltransferase | H(+) + diphosphate(3-) + UDP-D-glucose(2-) ⇌ H(+) + UTP (3-) + alpha-D-glucose 1-phosphate(2-) | intracellular | 2.7.7.9 | galU or MetaCyc_GJEZ_1101_MONOMER | -
MNXR55540_i: UTP:alpha-D-galactose-1-phosphate uridylyltransferase | H(+) + diphosphate(3-) + UDP-alpha-D-galactose ⇌ H(+) + UTP (3-) + alpha-D-galactose 1-phosphate(2-) | intracellular | 2.7.7.10 | MetaCyc_GJEZ_1101_MONOMER | -
MNXR55998_i: UDP-glucose 4-epimerase | UDP-D-glucose(2-) ⇌ UDP-alpha-D-galactose | intracellular | 5.1.3.2 | MSP_RS00330 or galE or MetaCyc_GJEZ_67_MONOMER or MetaCyc_GJEZ_1088_MONOMER | -
MNXR55999_i: UDP-D-galactopyranose furanomutase | UDP-alpha-D-galactose ⇌ UDP-alpha-D-galactofuranose | intracellular | 5.4.99.9 | MetaCyc_GJEZ_65_MONOMER or MetaCyc_GJEZ_223_MONOMER | -

Genes: glmM, galU, MetaCyc_GJEZ_1101_MONOMER, MSP_RS00330, galE, MetaCyc_GJEZ_67_MONOMER, MetaCyc_GJEZ_1088_MONOMER, MetaCyc_GJEZ_65_MONOMER, MetaCyc_GJEZ_223_MONOMER